phospholipases in Clostridium acetobutylicum ATCC 824
Subsystem of Generated from BioCyc Pathway/Genome Database (ErlonMendes/Engenharia-Quimica-MATLAB), a genome-scale metabolic model of Clostridium acetobutylicum ATCC 824. It holds 5 reactions and 5 genes.

- a phosphatidylcholine + H2O -> a 1,2-diacyl-sn-glycerol 3-phosphate + choline + H+ in the CCO-CYTOSOL. Phospholipase D (EC 3.1.4.4), encoded by (CA_C1364) or (CA_C1658).
- a phosphatidylcholine + H2O -> a 1-acyl 2-lyso-phosphatidylcholine + a fatty acid + H+ in the CCO-CYTOSOL. Lecithinase A (EC 3.1.1.4), no gene assigned.
- a phosphatidylcholine + H2O -> a 2-acyl 1-lyso-phosphatidylcholine + a fatty acid + H+ in the CCO-CYTOSOL. phosphatidylcholine 1-acylhydrolase (EC 3.1.1.32), no gene assigned.
- a 1-phosphatidyl-1D-myo-inositol 4,5-bisphosphate + H2O -> a 1,2-diacyl-sn-glycerol + D-myo-inositol (1,4,5)-trisphosphate + H+ in the CCO-CYTOSOL. 3.1.4.11-RXN, encoded by (CA_P0148) or (CA_C1019) or (CA_C2493).
- a phosphatidylcholine + H2O -> phosphocholine + a 1,2-diacyl-sn-glycerol + H+ in the CCO-CYTOSOL. Phosphatidylcholine cholinephosphohydrolase (EC 3.1.4.3), encoded by (CA_P0148) or (CA_C1019) or (CA_C2493).